# Pentose and glucuronate interconversions - Paenibacillus sp. FSL H7-0357
KEGG pathway paeh00040
Organism: Paenibacillus sp. FSL H7-0357 (Prokaryotes > Bacteria > Bacilli > Paenibacillus)
The steps and any description are KEGG's general ones. This genome's genes are matched to them by orthology.
Class: Metabolism > Carbohydrate metabolism

## Glucuronate degradation, glucuronate => pyruvate + glyceraldehyde-3P (module M00061, complete in this genome)
Step 1: D-Glucuronate <=> D-Fructuronate (R01482, EC 5.3.1.12). Catalysed by glucuronate isomerase: H70357_25555, H70357_25835.
Step 2: D-Fructuronate <=> D-Mannonate. D-Mannonate + NAD+ <=> D-Fructuronate + NADH + H+ (R02454, EC 1.1.1.57). Catalysed by fructuronate reductase: H70357_25840.
Step 3: D-Mannonate <=> 2-Dehydro-3-deoxy-D-gluconate. D-Mannonate <=> 2-Dehydro-3-deoxy-D-gluconate + H2O (R05606, EC 4.2.1.8). Catalysed by mannonate dehydratase: H70357_25845; mannonate dehydratase: H70357_29705.
Step 4: 2-Dehydro-3-deoxy-D-gluconate <=> 2-Dehydro-3-deoxy-6-phospho-D-gluconate. ATP + 2-Dehydro-3-deoxy-D-gluconate <=> ADP + 2-Dehydro-3-deoxy-6-phospho-D-gluconate (R01541, EC 2.7.1.45). Catalysed by 2-dehydro-3-deoxygluconokinase: H70357_18000, H70357_27150, H70357_30685.
Step 5: 2-Dehydro-3-deoxy-6-phospho-D-gluconate <=> Pyruvate + D-Glyceraldehyde 3-phosphate. 2-Dehydro-3-deoxy-6-phospho-D-gluconate <=> D-Glyceraldehyde 3-phosphate + Pyruvate (R05605, EC 4.1.2.14). Catalysed by 2-dehydro-3-deoxyphosphogluconate aldolase / (4S)-4-hydroxy-2-oxoglutarate aldolase: H70357_18005, H70357_27145.

## Galacturonate degradation, bacteria, galacturonate => pyruvate + glyceraldehyde-3P (module M00631, complete in this genome)
Step 1: D-Galacturonate <=> D-Tagaturonate (R01983, EC 5.3.1.12). Catalysed by glucuronate isomerase: H70357_25555, H70357_25835.
Step 2: D-Tagaturonate => D-Altronate. D-Altronate + NAD+ <=> D-Tagaturonate + NADH + H+ (R02555, EC 1.1.1.58). Catalysed by tagaturonate reductase: H70357_25545.
Step 3: D-Altronate => 2-Dehydro-3-deoxy-D-gluconate. D-Altronate <=> 2-Dehydro-3-deoxy-D-gluconate + H2O (R01540, EC 4.2.1.7). Catalysed by altronate hydrolase: H70357_25550.
Step 4: 2-Dehydro-3-deoxy-D-gluconate <=> 2-Dehydro-3-deoxy-6-phospho-D-gluconate. Reaction R01541 (H70357_18000, H70357_27150, H70357_30685), as in step 4 of module M00061.
Step 5: 2-Dehydro-3-deoxy-6-phospho-D-gluconate <=> Pyruvate + D-Glyceraldehyde 3-phosphate. Reaction R05605 (H70357_18005, H70357_27145), as in step 5 of module M00061.

## Further reactions
* UDP-glucose <=> UDP-glucuronate. UDP-glucose + H2O + 2 NAD+ <=> UDP-glucuronate + 2 NADH + 2 H+ (R00286, EC 1.1.1.22). Catalysed by UDPglucose 6-dehydrogenase: H70357_05380, H70357_05505, H70357_28010.
* Xylitol <=> D-Xylulose. Xylitol + NAD+ <=> D-Xylulose + NADH + H+ (R01896, EC 1.1.1.14). Catalysed by L-iditol 2-dehydrogenase: H70357_12210, H70357_25985.
* D-Xylulose <=> D-Xylulose 5-phosphate. ATP + D-Xylulose <=> ADP + D-Xylulose 5-phosphate (R01639, EC 2.7.1.17). Catalysed by xylulokinase: H70357_30620.
* Pectin => Pectate. Pectin + n H2O <=> n Methanol + Pectate (R02362, EC 3.1.1.11). Catalysed by pectinesterase: H70357_25535.
* D-Glucose 1-phosphate => UDP-glucose. UTP + D-Glucose 1-phosphate <=> Diphosphate + UDP-glucose (R00289, EC 2.7.7.9). Catalysed by UTP--glucose-1-phosphate uridylyltransferase: H70357_02910, H70357_05325, H70357_05420, H70357_32370.
* L-Xylulose <=> L-Xylulose 1-phosphate. ATP + L-Xylulose <=> ADP + L-Xylulose 1-phosphate (R01902, EC 2.7.1.5). Catalysed by rhamnulokinase: H70357_13750, H70357_20775.
* L-Xylulose 1-phosphate <=> Glycerone phosphate + Glycolaldehyde (R01785, EC 4.1.2.19). Catalysed by rhamnulose-1-phosphate aldolase: H70357_20765.
* D-Xylose <=> D-Xylulose (R01432, EC 5.3.1.5). Catalysed by xylose isomerase: H70357_30625.
* 5-Dehydro-4-deoxy-D-glucuronate <=> (4S)-4,6-Dihydroxy-2,5-dioxohexanoate (R04383, EC 5.3.1.17). Catalysed by 4-deoxy-L-threo-5-hexosulose-uronate ketol-isomerase: H70357_20990.
* 4-Deoxy-L-threo-hex-4-enopyranuronate <=> 5-Dehydro-4-deoxy-D-glucuronate (R13196, EC 4.2.99.25). Catalysed by unsaturated pyranuronate lyase: H70357_33725.
* 2-Dehydro-3-deoxy-D-gluconate <=> (4S)-4,6-Dihydroxy-2,5-dioxohexanoate. 2-Dehydro-3-deoxy-D-gluconate + NAD+ <=> (4S)-4,6-Dihydroxy-2,5-dioxohexanoate + NADH + H+ (R01542, EC 1.1.1.127). Catalysed by 2-dehydro-3-deoxy-D-gluconate 5-dehydrogenase: H70357_21000.
* D-Ribulose 5-phosphate <=> D-Xylulose 5-phosphate (R01529, EC 5.1.3.1). Catalysed by ribulose-phosphate 3-epimerase: H70357_15075.
* D-Arabinose <=> D-Ribulose (R01577, EC 5.3.1.3). Catalysed by L-fucose/D-arabinose isomerase: fucI (H70357_13745).
* D-Ribulose <=> D-Ribulose 5-phosphate. ATP + D-Ribulose <=> ADP + D-Ribulose 5-phosphate (R01526, EC 2.7.1.16). Catalysed by L-ribulokinase: H70357_27025.
* D-Ribulose 1-phosphate <=> Glycerone phosphate + Glycolaldehyde (R12696, EC 4.1.2.17). Catalysed by L-fuculose-phosphate aldolase: H70357_13755.
* L-Arabinose <=> L-Ribulose (R01761, EC 5.3.1.4). Catalysed by L-arabinose isomerase: H70357_27020.
* L-Ribulose <=> L-Ribulose 5-phosphate. ATP + L-Ribulose <=> ADP + L-Ribulose 5-phosphate (R02439, EC 2.7.1.16). Catalysed by L-ribulokinase: H70357_27025.
* L-Ribulose 5-phosphate <=> D-Xylulose 5-phosphate (R05850, EC 5.1.3.4). Catalysed by L-ribulose-5-phosphate 4-epimerase: araD (H70357_27030).

## Compounds on the reference map, across all species
Pyruvate; 2-Oxoglutarate; UDP-glucose; D-Glucose 1-phosphate; Glycerone phosphate; Glycerol; UDP-glucuronate; D-Xylose; D-Glucuronate; D-Ribulose 5-phosphate; 2-Dehydro-3-deoxy-D-gluconate; D-Arabinose; D-Xylulose 5-phosphate; L-Arabinose; Glycolaldehyde; D-Ribulose; D-Xylulose; L-Xylulose; D-Galacturonate; Xylitol; 2,5-Dioxopentanoate; Pectate; Ribitol; D-Lyxose; D-Xylonate; L-Ribulose; D-Mannonate; L-Arabitol; D-Tagaturonate; 3-Dehydro-L-gulonate; Pectin; CDP-ribitol; L-Gulonate; D-Altronate; D-Fructuronate; D-Ribitol 5-phosphate; L-Ribulose 5-phosphate; L-Lyxose; D-Arabitol; D-Xylonolactone; Digalacturonate; L-Glyceraldehyde; D-Xylono-1,4-lactone; beta-D-Glucuronoside; L-Xylulose 5-phosphate; 2-Dehydro-3-deoxy-D-xylonate; 5-Dehydro-4-deoxy-D-glucuronate; (4S)-4,6-Dihydroxy-2,5-dioxohexanoate; (4R,5S)-4,5,6-Trihydroxy-2,3-dioxohexanoate; D-Glucuronate 1-phosphate; L-Xylonate; L-Lyxonate; 4-(4-Deoxy-alpha-D-gluc-4-enuronosyl)-D-galacturonate; L-Xylulose 1-phosphate; 3-Dehydro-L-gulonate 6-phosphate; L-Galactonate; 2-Dehydro-3-deoxy-L-galactonate; D-Ribulose 1-phosphate; 4-Deoxy-L-threo-hex-4-enopyranuronate

## Modules complete in this genome
* Glucuronate degradation, glucuronate => pyruvate + glyceraldehyde-3P (M00061)
* Galacturonate degradation, bacteria, galacturonate => pyruvate + glyceraldehyde-3P (M00631)

## Related pathways
* Glycolysis / Gluconeogenesis; Citrate cycle (TCA cycle); Pentose phosphate pathway; Galactose metabolism; Ascorbate and aldarate metabolism; Amino sugar and nucleotide sugar metabolism; Glycerolipid metabolism; Inositol phosphate metabolism; Riboflavin metabolism
